MetaCyc:L-tryptophan biosynthesis in an organism or community that the file does not name
Subsystem of Model Exported from COBRA Toolbox (emilpaulitz/PCM), a genome-scale metabolic model of an organism or community that the file does not name. It holds 6 reactions and 13 genes.

1. Chorismate pyruvate-lyase (amino-accepting), EC 4.1.3.27
   Glutamine + Chorismate => Pyruvate + Glutamate + H+, proton + Anthranilate  (chloroplast)
   Genes: (At1g24807 and At2g29690 and At3g55870 and At5g57890) or (At1g24909 and At2g29690 and At3g55870 and At5g57890) or (At1g25220 and At2g29690 and At3g55870 and At5g57890) or (At1g24807 and At2g29690 and At5g05730 and At5g57890) or (At1g24909 and At2g29690 and At5g05730 and At5g57890) or (At1g25220 and At2g29690 and At5g05730 and At5g57890)
   Note: GPR curated from Uniprot stating that this enzyme is aheterotetramer, and a phylogenetic tree from an MSA of allgenes from KEGG associated to this reaction to find out whichof the genes not manually curated in Uniprot is an isoform ofwhich manually curated subunit.

2. (1S,2R)-1-C-(indol-3-yl)glycerol 3-phosphate D-glyceraldehyde-3-phosphate-lyase, EC 4.2.1.20, 4.1.2.8
   Indoleglycerol phosphate <=> 2 H+, proton + Glyceraldehyde 3-phosphate + Indole  (chloroplast)
   Genes: (At3g54640 and lcl_JABCRI010000002.1_prot_KAF8410703.1_874) or (At3g54640 and lcl_JABCRI010000002.1_prot_KAF8410703.1_874)

3. N-(5-Phospho-beta-D-ribosyl)anthranilate ketol-isomerase, EC 5.3.1.24
   3 H+, proton + N-(5-Phospho-D-ribosyl)anthranilate => 1-(2-Carboxyphenylamino)-1-deoxy-D-ribulose 5-phosphate  (chloroplast)

4. 1-(2-Carboxyphenylamino)-1-deoxy-D-ribulose-5-phosphate carboxy-lyase(cyclizing), EC 4.1.1.48
   1-(2-Carboxyphenylamino)-1-deoxy-D-ribulose 5-phosphate => H2O, water + CO2, carbon dioxide + Indoleglycerol phosphate  (chloroplast)

5. L-serine hydro-lyase (adding indole; L-tryptophan-forming), EC 4.2.1.20
   Serine + Indole => H2O, water + L-Tryptophan  (chloroplast)
   Genes: (At3g54640 and lcl_JABCRI010000002.1_prot_KAF8410703.1_874) or (At3g54640 and lcl_JABCRI010000002.1_prot_KAF8410703.1_874)

6. N-(5-Phospho-D-ribosyl)anthranilate:pyrophosphate phosphoribosyl-transferase, EC 2.4.2.18
   Diphosphate, Pyrophosphate + N-(5-Phospho-D-ribosyl)anthranilate <=> Anthranilate + 5-Phosphoribosyl 1-pyrophosphate  (chloroplast)
   Genes: HHK36_015082 or HHK36_029606 or lcl_JABCRI010000018.1_prot_KAF8390445.1_919 or lcl_JABCRI010000023.1_prot_KAF8378267.1_283

Genes: At3g54640, lcl_JABCRI010000002.1_prot_KAF8410703.1_874, At1g24807, At2g29690, At3g55870, At5g57890, At1g24909, At1g25220, At5g05730, HHK36_015082, HHK36_029606, lcl_JABCRI010000018.1_prot_KAF8390445.1_919, lcl_JABCRI010000023.1_prot_KAF8378267.1_283